Cardiolipin Biosynthesis CL(18:0/18:2(9Z,12Z)/18:2(9Z,12Z)/20:3(11Z,14Z,17Z)) (SMP0650124)

Organism: Rattus norvegicus
Category: Metabolite Pathway / Metabolic

Description
Cardiolipin (CL) is an important component of the inner mitochondrial membrane where it constitutes about 20% of the total lipid composition. It is essential for the optimal function of numerous enzymes that are involved in mitochondrial energy metabolism (Wikipedia). Cardiolipin biosynthesis occurs mainly in the mitochondria, but there also exists an alternative synthesis route for CDP-diacylglycerol that takes place in the endoplasmic reticulum. This second route may supplement this pathway. All membrane-localized enzymes are coloured dark green in the image. First, dihydroxyacetone phosphate (or glycerone phosphate) from glycolysis is used by the cytosolic enzyme glycerol-3-phosphate dehydrogenase [NAD(+)] to synthesize sn-glycerol 3-phosphate. Second, the mitochondrial outer membrane enzyme glycerol-3-phosphate acyltransferase esterifies an acyl-group to the sn-1 position of sn-glycerol 3-phosphate to form 1-acyl-sn-glycerol 3-phosphate (lysophosphatidic acid or LPA). Third, the enzyme 1-acyl-sn-glycerol-3-phosphate acyltransferase converts LPA into phosphatidic acid (PA or 1,2-diacyl-sn-glycerol 3-phosphate) by esterifying an acyl-group to the sn-2 position of the glycerol backbone. PA is then transferred to the inner mitochondrial membrane to continue cardiolipin synthesis. Fourth, magnesium-dependent phosphatidate cytidylyltransferase catalyzes the conversion of PA into CDP-diacylglycerol. Fifth, CDP-diacylglycerol--glycerol-3-phosphate 3-phosphatidyltransferase synthesizes phosphatidylglycerophosphate (PGP). Sixth, phosphatidylglycerophosphatase and protein-tyrosine phosphatase dephosphorylates PGP to form phosphatidylglycerol (PG). Last, cardiolipin synthase catalyzes the synthesis of cardiolipin by transferring a phosphatidyl group from a second CDP-diacylglycerol to PG. It requires a divalent metal cation cofactor.